A KEGG organism pathway
Organism: Corynebacterium ulcerans BR-AD22 (Prokaryotes > Bacteria > Actinomycetota > Corynebacterium)
Genes are placed on KEGG's reference pathway by orthology. The organism may not use every step.

[Reaction sequence 1]
Step 1: Pyruvate => (S)-2-Acetolactate. (S)-2-Acetolactate + CO2 <=> 2 Pyruvate (R00226, EC 2.2.1.6). Catalysed by acetolactate synthase I/II/III large subunit: ilvB (CULC22_00952); acetolactate synthase I/III small subunit: ilvN (CULC22_00953).
Step 2: (S)-2-Acetolactate <=> 3-Hydroxy-3-methyl-2-oxobutanoic acid (R05071, EC 1.1.1.86). Catalysed by ketol-acid reductoisomerase: ilvC (CULC22_00954).
Step 3: 3-Hydroxy-3-methyl-2-oxobutanoic acid => (R)-2,3-Dihydroxy-3-methylbutanoate. (R)-2,3-Dihydroxy-3-methylbutanoate + NADP+ <=> 3-Hydroxy-3-methyl-2-oxobutanoic acid + NADPH + H+ (R04440, EC 1.1.1.86). Catalysed by ketol-acid reductoisomerase: ilvC.
- Alternative to steps 2-3: (S)-2-Acetolactate => (R)-2,3-Dihydroxy-3-methylbutanoate. (R)-2,3-Dihydroxy-3-methylbutanoate + NADP+ <=> (S)-2-Acetolactate + NADPH + H+ (R04439, EC 1.1.1.86). Catalysed by ketol-acid reductoisomerase: ilvC.
Step 4: (R)-2,3-Dihydroxy-3-methylbutanoate => 3-Methyl-2-oxobutanoic acid. (R)-2,3-Dihydroxy-3-methylbutanoate <=> 3-Methyl-2-oxobutanoic acid + H2O (R04441, EC 4.2.1.9). Catalysed by dihydroxy-acid dehydratase: ilvD (CULC22_00949).
Step 5: 3-Methyl-2-oxobutanoic acid <=> L-Valine. L-Valine + 2-Oxoglutarate <=> 3-Methyl-2-oxobutanoic acid + L-Glutamate (R01214, EC 2.6.1.42). Catalysed by branched-chain amino acid aminotransferase: ilvE (CULC22_01551).
Step 6: New starting compound: 2-Oxobutanoate => (S)-2-Aceto-2-hydroxybutanoate. Pyruvate + 2-Oxobutanoate <=> (S)-2-Aceto-2-hydroxybutanoate + CO2 (R08648, EC 2.2.1.6). Catalysed by acetolactate synthase I/II/III large subunit: ilvB; acetolactate synthase I/III small subunit: ilvN.
Step 7: (S)-2-Aceto-2-hydroxybutanoate <=> (R)-3-Hydroxy-3-methyl-2-oxopentanoate (R05069, EC 1.1.1.86). Catalysed by ketol-acid reductoisomerase: ilvC.
Step 8: (R)-3-Hydroxy-3-methyl-2-oxopentanoate => (R)-2,3-Dihydroxy-3-methylpentanoate. (R)-2,3-Dihydroxy-3-methylpentanoate + NADP+ <=> (R)-3-Hydroxy-3-methyl-2-oxopentanoate + NADPH + H+ (R05068, EC 1.1.1.86). Catalysed by ketol-acid reductoisomerase: ilvC.
Step 9: (R)-2,3-Dihydroxy-3-methylpentanoate => (S)-3-Methyl-2-oxopentanoic acid. (R)-2,3-Dihydroxy-3-methylpentanoate <=> (S)-3-Methyl-2-oxopentanoic acid + H2O (R05070, EC 4.2.1.9). Catalysed by dihydroxy-acid dehydratase: ilvD.
Step 10: (S)-3-Methyl-2-oxopentanoic acid <=> L-Isoleucine. L-Isoleucine + 2-Oxoglutarate <=> (S)-3-Methyl-2-oxopentanoic acid + L-Glutamate (R02199, EC 2.6.1.42). Catalysed by branched-chain amino acid aminotransferase: ilvE.

[Reaction sequence 2]
Step 1: Oxaloacetate + Acetyl-CoA => Citrate. Citrate + CoA <=> Acetyl-CoA + H2O + Oxaloacetate (R00351, EC 2.3.3.1). Catalysed by citrate synthase: gltA (CULC22_00656).
Step 2: Citrate => Isocitrate. Citrate <=> cis-Aconitate + H2O (R01325, EC 4.2.1.3). Catalysed by aconitate hydratase: acn (CULC22_01150). Then: Isocitrate <=> cis-Aconitate + H2O (R01900, EC 4.2.1.3). Catalysed by aconitate hydratase: acn. Alternatively: Citrate <=> Isocitrate (R01324, EC 4.2.1.3). Catalysed by aconitate hydratase: acn.
Step 3: Isocitrate => 2-Oxoglutarate. Isocitrate + NADP+ <=> Oxalosuccinate + NADPH + H+ (R01899, EC 1.1.1.42). Catalysed by isocitrate dehydrogenase: icd (CULC22_00510). Then: Oxalosuccinate <=> 2-Oxoglutarate + CO2 (R00268, EC 1.1.1.42). Catalysed by isocitrate dehydrogenase: icd. Alternatively: Isocitrate + NADP+ <=> 2-Oxoglutarate + CO2 + NADPH + H+ (R00267, EC 1.1.1.42). Catalysed by isocitrate dehydrogenase: icd.

[Reaction sequence 3]
Step 1: L-Glutamate => N-Acetyl-L-glutamate. Acetyl-CoA + L-Glutamate <=> CoA + N-Acetyl-L-glutamate (R00259, EC 2.3.1.1). Catalysed by glutamate N-acetyltransferase / amino-acid N-acetyltransferase: argJ (CULC22_01020); N-acetylglutamate synthase: CULC22_02056.
Step 2: N-Acetyl-L-glutamate => N-Acetyl-L-glutamate 5-phosphate. ATP + N-Acetyl-L-glutamate <=> ADP + N-Acetyl-L-glutamate 5-phosphate (R02649, EC 2.7.2.8). Catalysed by acetylglutamate kinase: argB (CULC22_01021).
Step 3: N-Acetyl-L-glutamate 5-phosphate => N-Acetyl-L-glutamate 5-semialdehyde. N-Acetyl-L-glutamate 5-semialdehyde + Orthophosphate + NADP+ <=> N-Acetyl-L-glutamate 5-phosphate + NADPH + H+ (R03443, EC 1.2.1.38). Catalysed by N-acetyl-gamma-glutamyl-phosphate reductase: argC (CULC22_01019).
Step 4: N-Acetyl-L-glutamate 5-semialdehyde => N-Acetylornithine. N-Acetylornithine + 2-Oxoglutarate <=> N-Acetyl-L-glutamate 5-semialdehyde + L-Glutamate (R02283, EC 2.6.1.11). Catalysed by acetylornithine/N-succinyldiaminopimelate aminotransferase: argD1 (CULC22_01022).
Step 5: N-Acetylornithine => L-Ornithine. N-Acetylornithine + L-Glutamate <=> L-Ornithine + N-Acetyl-L-glutamate (R02282, EC 2.3.1.35). Catalysed by glutamate N-acetyltransferase / amino-acid N-acetyltransferase: argJ.

[Reaction sequence 4]
Step 1: 3-Methyl-2-oxobutanoic acid + Acetyl-CoA => alpha-Isopropylmalate. alpha-Isopropylmalate + CoA <=> Acetyl-CoA + 3-Methyl-2-oxobutanoic acid + H2O (R01213, EC 2.3.3.13). Catalysed by 2-isopropylmalate synthase: leuA (CULC22_00207).
Step 2: alpha-Isopropylmalate => (2R,3S)-3-Isopropylmalate. alpha-Isopropylmalate <=> 2-Isopropylmaleate + H2O (R03968, EC 4.2.1.33). Catalysed by 3-isopropylmalate/(R)-2-methylmalate dehydratase large subunit: leuC (CULC22_00980); 3-isopropylmalate/(R)-2-methylmalate dehydratase small subunit: leuD (CULC22_00981). Then: (2R,3S)-3-Isopropylmalate <=> 2-Isopropylmaleate + H2O (R04001, EC 4.2.1.33). Catalysed by 3-isopropylmalate/(R)-2-methylmalate dehydratase large subunit: leuC; 3-isopropylmalate/(R)-2-methylmalate dehydratase small subunit: leuD.
Step 3: (2R,3S)-3-Isopropylmalate => 4-Methyl-2-oxopentanoate. (2R,3S)-3-Isopropylmalate + NAD+ <=> (2S)-2-Isopropyl-3-oxosuccinate + NADH + H+ (R04426, EC 1.1.1.85). Catalysed by 3-isopropylmalate dehydrogenase: leuB (CULC22_00960). Then: 4-Methyl-2-oxopentanoate + CO2 <=> (2S)-2-Isopropyl-3-oxosuccinate (R01652). Non-enzymatic.

[Reaction sequence 5 (genes listed for only part of it)]
Step 1: Pyruvate => (R)-2-Methylmalate. Reaction R07399. No gene is listed for this step.
Step 2: (R)-2-Methylmalate => 2-Methylmaleate. (R)-2-Methylmalate <=> 2-Methylmaleate + H2O (R03896, EC 4.2.1.35). Catalysed by 3-isopropylmalate/(R)-2-methylmalate dehydratase large subunit: leuC; 3-isopropylmalate/(R)-2-methylmalate dehydratase small subunit: leuD.
Step 3: 2-Methylmaleate => D-erythro-3-Methylmalate. 2-Methylmaleate + H2O <=> D-erythro-3-Methylmalate (R03898, EC 4.2.1.35). Catalysed by 3-isopropylmalate/(R)-2-methylmalate dehydratase large subunit: leuC; 3-isopropylmalate/(R)-2-methylmalate dehydratase small subunit: leuD.
Step 4: D-erythro-3-Methylmalate => 2-Oxobutanoate. 2-Oxobutanoate + CO2 + NADH + H+ <=> D-erythro-3-Methylmalate + NAD+ (R00994, EC 1.1.1.85). Catalysed by 3-isopropylmalate dehydrogenase: leuB.

[Further reactions]
- L-Aspartate => 4-Phospho-L-aspartate. ATP + L-Aspartate <=> ADP + 4-Phospho-L-aspartate (R00480, EC 2.7.2.4). Catalysed by aspartate kinase: lysC (CULC22_00219).
- 4-Phospho-L-aspartate => L-Aspartate 4-semialdehyde. L-Aspartate 4-semialdehyde + Orthophosphate + NADP+ <=> 4-Phospho-L-aspartate + NADPH + H+ (R02291, EC 1.2.1.11). Catalysed by aspartate-semialdehyde dehydrogenase: asd (CULC22_00221).
- 2-Oxoglutarate <=> L-Glutamate. L-Alanine + 2-Oxoglutarate <=> Pyruvate + L-Glutamate (R00258, EC 2.6.1.2). Catalysed by alanine-synthesizing transaminase: aspC (CULC22_02155).
- 2-Oxoglutarate => Succinyl-CoA. 2-Oxoglutarate + CoA + NAD+ <=> Succinyl-CoA + CO2 + NADH + H+ (R08549, EC 1.2.1.105). Catalysed by dihydrolipoyl dehydrogenase: lpd (CULC22_00287); multifunctional 2-oxoglutarate metabolism enzyme: sucA (CULC22_00859).
- 2-Oxoadipate => Glutaryl-CoA. 2-Oxoadipate + CoA + NAD+ <=> Glutaryl-CoA + CO2 + NADH + H+ (R01933, EC 1.2.1.-). Catalysed by dihydrolipoyl dehydrogenase: lpd.
- Pyruvate => Acetyl-CoA. Pyruvate + CoA + NAD+ <=> Acetyl-CoA + CO2 + NADH + H+ (R00209, EC 1.2.1.104). Catalysed by pyruvate dehydrogenase E1 component: aceE (CULC22_01599); dihydrolipoyl dehydrogenase: lpd; pyruvate dehydrogenase E2 component (dihydrolipoyllysine-residue acetyltransferase): sucB (CULC22_01554).
- (S)-2-Acetolactate => (R)-Acetoin. (S)-2-Acetolactate <=> (R)-Acetoin + CO2 (R02948, EC 4.1.1.5). Catalysed by acetolactate decarboxylase: CULC22_00848.
- 3-Methyl-2-oxobutanoic acid => 2-Methylpropanoyl-CoA. 3-Methyl-2-oxobutanoic acid + CoA + NAD+ <=> 2-Methylpropanoyl-CoA + CO2 + NADH + H+ (R01210, EC 1.2.1.25). Catalysed by dihydrolipoyl dehydrogenase: lpd.
- 2-Oxobutanoate <=> (S)-2-Aminobutanoate. (S)-2-Aminobutanoate + 2-Oxoglutarate <=> 2-Oxobutanoate + L-Glutamate (R10991, EC 2.6.1.42). Catalysed by branched-chain amino acid aminotransferase: ilvE.
- (S)-3-Methyl-2-oxopentanoic acid => (S)-2-Methylbutanoyl-CoA. (S)-3-Methyl-2-oxopentanoic acid + CoA + NAD+ <=> (S)-2-Methylbutanoyl-CoA + CO2 + NADH + H+ (R03171, EC 1.2.1.25). Catalysed by dihydrolipoyl dehydrogenase: lpd.
- alpha-Isopropylmalate => (2R,3S)-3-Isopropylmalate. (2R,3S)-3-Isopropylmalate <=> alpha-Isopropylmalate (R10170, EC 4.2.1.33). Catalysed by 3-isopropylmalate/(R)-2-methylmalate dehydratase large subunit: leuC; 3-isopropylmalate/(R)-2-methylmalate dehydratase small subunit: leuD.
- (2R,3S)-3-Isopropylmalate => 4-Methyl-2-oxopentanoate. (2R,3S)-3-Isopropylmalate + NAD+ <=> 4-Methyl-2-oxopentanoate + CO2 + NADH + H+ (R10052, EC 1.1.1.85). Catalysed by 3-isopropylmalate dehydrogenase: leuB.
- 4-Methyl-2-oxopentanoate <=> L-Leucine. L-Leucine + 2-Oxoglutarate <=> 4-Methyl-2-oxopentanoate + L-Glutamate (R01090, EC 2.6.1.42). Catalysed by branched-chain amino acid aminotransferase: ilvE.
- 4-Methyl-2-oxopentanoate => 3-Methylbutanoyl-CoA. 4-Methyl-2-oxopentanoate + CoA + NAD+ <=> 3-Methylbutanoyl-CoA + CO2 + NADH + H+ (R01651, EC 1.2.1.25). Catalysed by dihydrolipoyl dehydrogenase: lpd.
- 2-(2'-Methylthio)ethylmalic acid <=> 3-(2'-Methylthio)ethylmalic acid (R08620, EC 4.2.1.170). Catalysed by 3-isopropylmalate/(R)-2-methylmalate dehydratase large subunit: leuC.
- Links 2-Oxo-5-methylthiopentanoic acid and Homomethionine. 2-Oxo-5-methylthiopentanoic acid + L-Amino acid <=> Homomethionine + 2-Oxo acid (R08622, EC 2.6.1.-). Catalysed by branched-chain amino acid aminotransferase: ilvE.
- 2-(3'-Methylthio)propylmalic acid <=> 3-(3'-Methylthio)propylmalic acid (R08624, EC 4.2.1.170). Catalysed by 3-isopropylmalate/(R)-2-methylmalate dehydratase large subunit: leuC.
- Links 2-Oxo-6-methylthiohexanoic acid and Dihomomethionine. 2-Oxo-6-methylthiohexanoic acid + L-Amino acid <=> Dihomomethionine + 2-Oxo acid (R08626, EC 2.6.1.-). Catalysed by branched-chain amino acid aminotransferase: ilvE.
- 2-(4'-Methylthio)butylmalic acid <=> 3-(4'-Methylthio)butylmalic acid (R08628, EC 4.2.1.170). Catalysed by 3-isopropylmalate/(R)-2-methylmalate dehydratase large subunit: leuC.
- 2-(5'-Methylthio)pentylmalic acid <=> 3-(5'-Methylthio)pentylmalic acid (R08634, EC 4.2.1.170). Catalysed by 3-isopropylmalate/(R)-2-methylmalate dehydratase large subunit: leuC.
- 2-(6'-Methylthio)hexylmalic acid <=> 3-(6'-Methylthio)hexylmalic acid (R08641, EC 4.2.1.170). Catalysed by 3-isopropylmalate/(R)-2-methylmalate dehydratase large subunit: leuC.
- 2-(7'-Methylthio)heptylmalic acid <=> 3-(7'-Methylthio)heptylmalic acid (R08645, EC 4.2.1.170). Catalysed by 3-isopropylmalate/(R)-2-methylmalate dehydratase large subunit: leuC.

Name of this pathway: 2-Oxocarboxylic acid metabolism - Corynebacterium ulcerans BR-AD22
KEGG pathway cul01210
Class: Pathway map

[Modules complete in this genome]
- Valine/isoleucine biosynthesis, pyruvate => valine / 2-oxobutanoate => isoleucine (M00019)
- Ornithine biosynthesis, glutamate => ornithine (M00028)
- Citrate cycle, first carbon oxidation, oxaloacetate => 2-oxoglutarate (M00010)
- Citrate cycle, second carbon oxidation, 2-oxoglutarate => oxaloacetate (M00011)
- Leucine biosynthesis, 2-oxoisovalerate => 2-oxoisocaproate (M00432)
- Pyruvate oxidation, pyruvate => acetyl-CoA (M00307)
